Transport, vacuole in Yarrowia lipolytica
Subsystem of Genome-scale model of Yarrowia lipolytica W29 (yhong075-sketch/iyali26_gem), a genome-scale metabolic model of Yarrowia lipolytica. It holds 29 reactions and 17 genes.

1. glutathione transport, EC 7.4.2.10
   glutathione [cytoplasm] => glutathione [vacuole]
   Genes: COBRAProtein774 [YALI1E30173g] or YALI1_D31719g [YALI1D31719g] or YALI1_A20558g [YALI1A20558g] or YALI1_A17289g [YALI1A17289g] or YALI1_C25190g [YALI1C25190g] or COBRAProtein773 [YALI1E10951g] or YALI1_F39426g [YALI1F39426g] or COBRAProtein601 [YALI1E30014g] or YALI1_F15961g [YALI1F15961g] Closed in the default model.

2. glycogen vacuolar 'transport' via autophagy
   glycogen [cytoplasm] => glycogen [vacuole] Closed in the default model.

3. glucose transport, vacuolar
   D-glucose [cytoplasm] => D-glucose [vacuole] Closed in the default model.

4. phosphate transport
   phosphate [cytoplasm] => phosphate [vacuole] Closed in the default model.

5. trehalose vacuolar transport
   trehalose [cytoplasm] => trehalose [vacuole] Closed in the default model.

6. water diffusion
   H2O [cytoplasm] => H2O [vacuole] Closed in the default model.

7. Ala-Gly transport via proton antiport
   Ala-Gly [cytoplasm] <=> Ala-Gly [vacuole]

8. L-alanine transport (vacuole)
   L-alanine [cytoplasm] <=> L-alanine [vacuole]

9. L-asparagine transport
   L-asparagine [cytoplasm] + H+_p+1 [vacuole] => H+_p+1 [cytoplasm] + L-asparagine [vacuole]
   Genes: YALI1_F37658g [YALI1F37658g] Closed in the default model.

10. L-aspartate transport
   H+_p+1 [vacuole] + L-asparagine [vacuole] => H+_p+1 [cytoplasm] + L-asparagine [cytoplasm]
   Genes: COBRAProtein791 [YALI1E13514g] Closed in the default model.

11. spermidine transport
   spermidine [cytoplasm] + H+_p+1 [vacuole] + 2 H+_p+1 [cytoplasm] => spermidine [vacuole]
   Genes: YALI1_A15624g [YALI1A15624g] or YALI1_F10342g [YALI1F10342g] Closed in the default model.

12. H+ diffusion
   H+_p+1 [cytoplasm] => H+_p+1 [vacuole] Closed in the default model.

13. L-aspartate transport
   H+_p+1 [vacuole] + L-aspartate [vacuole] => H+_p+1 [cytoplasm] + L-aspartate [cytoplasm]
   Genes: YALI1_D14670g [YALI1D14670g] Closed in the default model.

14. Gly-Asp transport via proton antiport
   H+_p+1 [cytoplasm] + Gly-Asp [cytoplasm] <=> H+_p+1 [vacuole] + Gly-Asp [vacuole]

15. L-glutamate transport
   H+_p+1 [vacuole] + L-glutamate [vacuole] => H+_p+1 [cytoplasm] + L-glutamate [cytoplasm]
   Genes: YALI1_D14670g [YALI1D14670g] Closed in the default model.

16. Gly-glu transport via proton antiport
   H+_p+1 [cytoplasm] + Gly_Glu [cytoplasm] <=> H+_p+1 [vacuole] + Gly_Glu [vacuole]

17. L-glutamine transport
   L-glutamine [cytoplasm] + H+_p+1 [vacuole] => H+_p+1 [cytoplasm] + L-glutamine [vacuole]
   Genes: YALI1_F37658g [YALI1F37658g] Closed in the default model.

18. L-glutamine transport
   H+_p+1 [vacuole] + L-glutamine [vacuole] => H+_p+1 [cytoplasm] + L-glutamine [cytoplasm]
   Genes: COBRAProtein791 [YALI1E13514g] Closed in the default model.

19. Glycine transport (vacuole)
   H+_p+1 [cytoplasm] + L-glycine [cytoplasm] <=> H+_p+1 [vacuole] + L-glycine [vacuole]

20. L-isoleucine transport
   L-isoleucine [cytoplasm] + H+_p+1 [vacuole] => H+_p+1 [cytoplasm] + L-isoleucine [vacuole]
   Genes: YALI1_F37658g [YALI1F37658g]

21. L-isoleucine transport
   H+_p+1 [vacuole] + L-isoleucine [vacuole] => H+_p+1 [cytoplasm] + L-isoleucine [cytoplasm]
   Genes: COBRAProtein795 [YALI1C04798g] or COBRAProtein791 [YALI1E13514g] Closed in the default model.

22. proline transport (vacuole)
   H+_p+1 [cytoplasm] + L-proline [cytoplasm] <=> H+_p+1 [vacuole] + L-proline [vacuole]

23. L-leucine transport, vacuoluar
   L-leucine [cytoplasm] + H+_p+1 [vacuole] => H+_p+1 [cytoplasm] + L-leucine [vacuole]
   Genes: YALI1_F37658g [YALI1F37658g] Closed in the default model.

24. L-leucine transport, vacuoluar
   H+_p+1 [vacuole] + L-leucine [vacuole] => H+_p+1 [cytoplasm] + L-leucine [cytoplasm]
   Genes: COBRAProtein791 [YALI1E13514g] or COBRAProtein795 [YALI1C04798g] Closed in the default model.

25. L-tyrosine transport
   L-tyrosine [cytoplasm] + H+_p+1 [vacuole] => H+_p+1 [cytoplasm] + L-tyrosine [vacuole]
   Genes: YALI1_E21478g [YALI1E21478g] or YALI1_F37658g [YALI1F37658g] Closed in the default model.

26. L-tyrosine transport
   H+_p+1 [vacuole] + L-tyrosine [vacuole] => H+_p+1 [cytoplasm] + L-tyrosine [cytoplasm]
   Genes: COBRAProtein791 [YALI1E13514g] or COBRAProtein795 [YALI1C04798g] Closed in the default model.

27. putrescine transport
   putrescine [cytoplasm] + H+_p+1 [vacuole] => H+_p+1 [cytoplasm] + putrescine [vacuole]
   Genes: YALI1_A15624g [YALI1A15624g] or YALI1_F10342g [YALI1F10342g] Closed in the default model.

28. spermine transport
   spermine [cytoplasm] + H+_p+1 [vacuole] => H+_p+1 [cytoplasm] + spermine [vacuole]
   Genes: YALI1_B27564g [YALI1B27564g] or YALI1_A15624g [YALI1A15624g] or YALI1_F10342g [YALI1F10342g] Closed in the default model.

29. cytosol nonspecific dipeptidase
   H2O + Gly_Glu => L-glutamate + L-glycine  (vacuole)